Arginine and proline metabolism in Gardnerella vaginalis
Subsystem of 2702.147 (emmamglass/Gardnerella_Pangenome), a genome-scale metabolic model of Gardnerella vaginalis. It holds 15 reactions and 12 genes.
The model file names no subsystems; reactions are grouped by the subsystem or pathway that their identifiers have in BiGG, VMH, KEGG or MetaCyc, so a group may be only a fragment of its pathway.
Gene identifiers with a prefix, such as vei:Veis_0353, appear to be sequence matches in KEGG and can belong to other species.

1. 4-Guanidinobutanamide amidohydrolase (rxn38142_c), EC 3.5.1.4
   4-Guanidinobutanamide + H2O → 4-Guanidinobutanoate + NH3  (cytosol)
   Genes: vei:Veis_0353 or lagg:B0E33_10030

2. L-erythro-4-Hydroxyglutamate:2-oxoglutarate aminotransferase (rxn32253_c), EC 2.6.1.1, 2.6.1.23
   (2S,4R)-2-amino-4-hydroxypentanedioate + 2-Oxoglutarate ⇌ (2R)-2-hydroxy-4-oxopentanedioate + L-Glutamate  (cytosol)
   Genes: gva:HMPREF0424_1220

3. Amino-Acid N-Acetyltransferase (rxn33610_c), EC 2.3.1.1
   Acetyl-CoA + L-Glutamate → N-Acetyl-L-glutamate + CoA + H+  (cytosol)
   Genes: lacy:A4V08_33620

4. ATP-L-glutamate 5-phosphotransferase (rxn38123_c), EC 2.7.2.11
   ATP + L-Glutamate ⇌ L-Glutamyl 5-phosphate + ADP  (cytosol)
   Genes: gva:HMPREF0424_1221

5. Glutamate-5-Semialdehyde Dehydrogenase, Glyoxysome (rxn34567_c), EC 1.2.1.41
   NADPH + H+ + L-Glutamyl 5-phosphate → L-Glutamate5-semialdehyde + NADP + Phosphate  (cytosol)
   Genes: gva:HMPREF0424_1018

6. HPROa (rxn30397_c), EC 1.5.1.2
   trans-4-Hydroxy-L-proline + NAD ⇌ 3-Hydroxy-L-1-pyrroline-5-carboxylate + NADH + 2 H+  (cytosol)
   Genes: gva:HMPREF0424_0647

7. L-hydroxyproline dehydrogenase (NADP) (rxn30398_c), EC 1.5.1.2
   NADP + trans-4-Hydroxy-L-proline ⇌ NADPH + 2 H+ + 3-Hydroxy-L-1-pyrroline-5-carboxylate  (cytosol)
   Genes: gva:HMPREF0424_0647

8. Acetyl-Coa:Putrescine N-Acetyltransferase (rxn00855_c), EC 2.3.1.57
   Putrescine + Acetyl-CoA → N-Acetylputrescine + CoA + H+  (cytosol)
   Genes: vow:A9237_23535

9. rxn05124 (rxn05124_c), EC 1.4.3.-, 1.4.3.M3
   gamma-L-Glutamylputrescine + H2O + O2 → gamma-glutamyl-gamma-butyraldehyde + H2O2 + NH3  (cytosol)
   Genes: bac:BamMC406_5161

10. L-Arginine amidinohydrolase (rxn00394_c), EC 3.5.3.1
   L-Arginine + H2O ⇌ Ornithine + Urea  (cytosol)

11. L-Ornithine Ammonia-Lyase (Cyclizing; L-Proline-Forming) (rxn00471_c), EC 4.3.1.12
   Ornithine → L-Proline + NH3  (cytosol)
   Genes: car:cauri_1343

12. Proline Racemase (rxn00933_c), EC 5.1.1.4
   L-Proline → D-Proline  (cytosol)
   Genes: hdi:HDIA_0807

13. rxn05776 (rxn05776_c), EC 3.4.11.5
   L-Proline → H2O  (cytosol)
   Genes: rsa:RSal33209_1811

14. 1-pyrroline-5-carboxylate reductase (rxn38909_c), EC 1.5.1.2
   NADP + L-Proline ⇌ 1-Pyrroline-5-carboxylate + NADPH + 2 H+  (cytosol)
   Genes: gva:HMPREF0424_0647

15. 1-pyrroline-5-carboxylate reductase (rxn38910_c), EC 1.5.1.2
   NAD + L-Proline ⇌ NADH + 2 H+ + 1-Pyrroline-5-carboxylate  (cytosol)
   Genes: gva:HMPREF0424_0647

Genes: vei:Veis_0353, lagg:B0E33_10030, hdi:HDIA_0807, car:cauri_1343, lacy:A4V08_33620, gva:HMPREF0424_1220, rsa:RSal33209_1811, gva:HMPREF0424_0647, gva:HMPREF0424_1221, vow:A9237_23535, gva:HMPREF0424_1018, bac:BamMC406_5161